Citrate cycle (TCA cycle) in Neobacillus drentensis
Subsystem of 220684.0 (lanl/friendlyNets), a genome-scale metabolic model of Neobacillus drentensis. It holds 13 reactions and 14 genes.
The model file names no subsystems; reactions are grouped by the subsystem or pathway that their identifiers have in BiGG, VMH, KEGG or MetaCyc, so a group may be only a fragment of its pathway.

- ATP + Pyruvate + H2CO3 -> ADP + Phosphate + Oxaloacetate + H+ in the cytosol. Pyruvate:carbon-dioxide ligase (ADP-forming) (EC 6.4.1.1), encoded by ULT58452.1.
- NAD + L-Malate <-> NADH + Oxaloacetate + H+ in the cytosol. (S)-malate:NAD+ oxidoreductase (EC 1.1.1.299, 1.1.1.37), encoded by ULT55933.1.
- H2O + Acetyl-CoA + Oxaloacetate -> CoA + H+ + Citrate in the cytosol. acetyl-CoA:oxaloacetate C-acetyltransferase (thioester-hydrolysing) (EC 2.3.3.1, 2.3.3.16, 2.3.3.3), encoded by ULT55935.1.
- Citrate <-> H2O + cis-Aconitate in the cytosol. citrate hydro-lyase (cis-aconitate-forming) (EC 4.2.1.3, 4.2.1.4), encoded by ULT54572.1.
- Isocitrate <-> H2O + cis-Aconitate in the cytosol. isocitrate hydro-lyase (cis-aconitate-forming) (EC 4.2.1.3), encoded by ULT54572.1.
- ATP + CoA + Succinate -> ADP + Phosphate + Succinyl-CoA in the cytosol. Succinate:CoA ligase (ADP-forming) (EC 6.2.1.5), encoded by ULT58570.1 and (ULT54462.1 or ULT58569.1).
- Succinyl-CoA + Dihydrolipoamide <-> CoA + S-Succinyldihydrolipoamide in the cytosol. succinyl-CoA:enzyme N6-(dihydrolipoyl)lysine S-succinyltransferase (EC 2.3.1.61), encoded by ULT58224.1.
- 3-Carboxy-1-hydroxypropyl-ThPP + Lipoamide <-> S-Succinyldihydrolipoamide + TPP in the cytosol. 3-Carboxy-1-hydroxypropyl-ThPP:lipoamde (EC 1.2.4.2), encoded by ULT58225.1.
- 2-Oxoglutarate + TPP + H+ -> CO2 + 3-Carboxy-1-hydroxypropyl-ThPP in the cytosol. 2-Oxoglutarate:Thiamin diphosphate 2-oxidoreductase(decarboxylating (EC 1.2.4.2), encoded by ULT58225.1.
- L-Malate <-> H2O + Fumarate in the cytosol. (S)-malate hydro-lyase (fumarate-forming) (EC 4.2.1.2), encoded by ULT59715.1 or ULT58048.1.
- NADP + Isocitrate <-> NADPH + H+ + Oxalosuccinate in the cytosol. Isocitrate:NADP+ oxidoreductase (decarboxylating) (EC 1.1.1.42), encoded by ULT55934.1.
- Oxalosuccinate + H+ -> 2-Oxoglutarate + CO2 in the cytosol. oxalosuccinate carboxy-lyase (2-oxoglutarate-forming) (EC 1.1.1.42, 4.1.1.-), encoded by ULT55934.1.
- CoA + 2-Oxoglutarate + 2 Oxidizedferredoxin -> CO2 + H+ + Succinyl-CoA + 2 Reducedferredoxin in the cytosol. 2-oxoglutarate:ferredoxin oxidoreductase (decarboxylating) (EC 1.2.7.3), encoded by ULT58626.1 or ULT58625.1 or ULT58625.1.

Genes: ULT55934.1, ULT58225.1, ULT58452.1, ULT58224.1, ULT55933.1, ULT58570.1, ULT54462.1, ULT58569.1, ULT59715.1, ULT58048.1, ULT54572.1, ULT55935.1, ULT58626.1, ULT58625.1